1697787.0 (lanl/friendlyNets): Arginine and proline metabolism
Organism: Clostridia bacterium UC5.1-1D10
18 reactions and 18 genes.
The model file names no subsystems; reactions are grouped by the subsystem or pathway that their identifiers have in BiGG, VMH, KEGG or MetaCyc, so a group may be only a fragment of its pathway.

reaction | equation | compartment | EC | gene rule | PMID
N2-Acetyl-L-ornithine:2-oxoglutarate aminotransferase | 2-Oxoglutarate + N-Acetylornithine ⇌ 2-Acetamido-5-oxopentanoate + L-Glutamate | cytosol | 2.6.1.11 | MCX7921489.1 or MCX7923123.1 | -
ATP:L-glutamate 5-phosphotransferase | L-Glutamate + ATP → L-Glutamyl 5-phosphate + ADP | cytosol | 2.7.2.11 | MCX7921213.1 | -
L-glutamate-5-semialdehyde:NADP+ 5-oxidoreductase (phosphorylating) | NADPH + H+ + L-Glutamyl 5-phosphate → L-Glutamate5-semialdehyde + NADP + Phosphate | cytosol | 1.2.1.41 | MCX7921214.1 | -
L-glutamate 5-semialdehyde dehydratase (spontaneous) | L-Glutamate5-semialdehyde → H2O + H+ + 1-Pyrroline-5-carboxylate | cytosol | - | - | -
L-Proline:NADP+ 5-oxidoreductase | NADP + L-Proline ⇌ 1-Pyrroline-5-carboxylate + NADPH + 2 H+ | cytosol | 1.5.1.2 | MCX7923317.1 | -
L-Proline:NAD+ 5-oxidoreductase | NAD + L-Proline ⇌ NADH + 2 H+ + 1-Pyrroline-5-carboxylate | cytosol | 1.5.1.2 | MCX7923317.1 | -
Acetyl-CoA:L-glutamate N-acetyltransferase | Acetyl-CoA + L-Glutamate → N-Acetyl-L-glutamate + CoA + H+ | cytosol | 2.3.1.1 | MCX7921426.1 or MCX7921454.1 or MCX7921010.1 or MCX7923107.1 | -
N2-Acetyl-L-ornithine:L-glutamate N-acetyltransferase | N-Acetylornithine + L-Glutamate ⇌ Ornithine + N-Acetyl-L-glutamate | cytosol | 2.3.1.35 | MCX7921426.1 | -
Carbamoyl-phosphate:L-ornithine carbamoyltransferase | Ornithine + Carbamoylphosphate → Phosphate + H+ + Citrulline | cytosol | 2.1.3.3 | MCX7921011.1 | -
ATP:N-acetyl-L-glutamate 5-phosphotransferase | ATP + N-Acetyl-L-glutamate ⇌ n-acetylglutamyl-phosphate + ADP | cytosol | 2.7.2.8 | MCX7923125.1 | -
N-acetyl-L-glutamate-5-semialdehyde:NADP+ 5-oxidoreductase (phosphrylating) | NADPH + H+ + n-acetylglutamyl-phosphate → NADP + Phosphate + 2-Acetamido-5-oxopentanoate | cytosol | 1.2.1.38 | MCX7923126.1 | -
L-arginine carboxy-lyase (agmatine-forming) | L-Arginine + H+ → Agmatine + CO2 | cytosol | 4.1.1.19 | MCX7922612.1 | -
Agmatine iminohydrolase | H2O + Agmatine → NH3 + N-Carbamoylputrescine | cytosol | 3.5.3.12 | MCX7923290.1 | -
N-Carbamoylputrescine amidohydrolase | N-Carbamoylputrescine + H2O + 2 H+ → CO2 + NH3 + Putrescine | cytosol | 3.5.1.53 | MCX7923289.1 | -
carboxyspermidine:NADP+ oxidoreductase | NADPH + H+ + Putrescine + L-Aspartate4-semialdehyde ⇌ H2O + NADP + (2S)-2-amino-5-[(3-aminopropyl)amino]pentanoate | cytosol | 1.5.1.-, 1.5.1.43 | MCX7923149.1 | -
carboxyspermidine carboxy-lyase (spermidine-forming) | (2S)-2-amino-5-[(3-aminopropyl)amino]pentanoate + H+ → CO2 + Spermidine | cytosol | 4.1.1.-, 4.1.1.96 | MCX7923150.1 | -
4-Aminobutyraldehyde:NAD+ oxidoreductase | 4-Aminobutanal + H2O + NADP → GABA + NADPH + 2 H+ | cytosol | 1.2.1.3 | MCX7922347.1 | -
4-aminobutanal:NAD+ 1-oxidoreductase | H2O + NAD + 4-Aminobutanal → NADH + 2 H+ + GABA | cytosol | 1.2.1.-, 1.2.1.19, 1.2.1.3 | MCX7922347.1 | -

Genes: MCX7921213.1, MCX7921426.1, MCX7921454.1, MCX7921010.1, MCX7923107.1, MCX7921489.1, MCX7923123.1, MCX7922612.1, MCX7923125.1, MCX7923317.1, MCX7923289.1, MCX7922347.1, MCX7921214.1, MCX7923126.1, MCX7923290.1, MCX7921011.1, MCX7923150.1, MCX7923149.1